One subsystem of protein (tomstoten/bionetwork_project), a genome-scale metabolic model of an organism or community that the file does not name: 3 reactions and 3 genes.
The model file names no subsystems; reactions are grouped by the subsystem or pathway that their identifiers have in BiGG, VMH, KEGG or MetaCyc, so a group may be only a fragment of its pathway.
The model names genes by KEGG entries, such as mha:HF1_14730. These are probably homologs, not this organism's own genes.

reaction | equation | compartment | EC | gene rule | PMID
Phosphofructokinase | D-fructose-6-phosphate + ATP <-> D-fructose-1,6-bisphosphate + ADP + H+ | cytosol | 2.7.1.11 | mha:HF1_14730 | -
Fructose-Bisphosphate Aldolase, Putative | Glycerone-phosphate + Glyceraldehyde3-phosphate <-> D-fructose-1,6-bisphosphate | cytosol | 4.1.2.13 | mhe:MHC_00225 | -
5,10-methylenetetrahydromethanopterin:glycine hydroxymethyltransferase | H4MPT + L-Serine <-> 5,10-Methylenetetrahydromethanopterin + H2O + Glycine | cytosol | 2.1.2.-, 2.1.2.1 | mhe:MHC_00450 | -

Genes: mha:HF1_14730, mhe:MHC_00225, mhe:MHC_00450

Subsystem: Methane metabolism